4 hydroxyphenylacetate catabolism in an organism or community that the file does not name
Subsystem of SRR9206443.asm1 (Gibbons-Lab/2021_microbiome_course_data), a genome-scale metabolic model of an organism or community that the file does not name. It holds 5 reactions and 1 gene.
The model file names no subsystems; reactions are grouped by the subsystem or pathway that their identifiers have in BiGG, VMH, KEGG or MetaCyc, so a group may be only a fragment of its pathway.

1. 4 hydroxyphenylacetate 3 monooxygenase FADH2 (4HOXPACMOF), EC 1.14.14.9
   4-Hydroxyphenylacetate + FADH2 + O2 -> 3-4-Dihydroxyphenylacetate + FAD + H2O  (cytosol)

2. 3 4 dihydroxyphenylacetate 2 3 dioxygenase (DHPDO), EC 1.13.11.15
   3-4-Dihydroxyphenylacetate + O2 -> 2-Hydroxy-5-carboxymethylmuconate-Semialdehyde + H+  (cytosol)

3. 4 carboxy 2 hydroxymuconate 6 semialdehyde dehydrogenase (CMCMSAD), EC 1.1.1.312, 1.2.1.60
   2-Hydroxy-5-carboxymethylmuconate-Semialdehyde + H2O + NAD+ -> 5-Carboxymethyl-2-hydroxymuconate + 2 H+ + NADH  (cytosol)

4. 5 carboxymethyl 2 hydroxymuconate delta isomerase (CMHMI), EC 5.3.3.10
   5-Carboxymethyl-2-hydroxymuconate -> 5-Carboxy-2-oxohept-3-enedioate  (cytosol)

5. 5 carboxy 2 oxohept 3 enedioate decarboxylation (OPTCCL)
   5-Carboxy-2-oxohept-3-enedioate + H+ -> 2-Hydroxyhepta-2-4-dienedioate + CO2  (cytosol)
   Genes: k141_115_51